Ribosome - Geobacter sp. 60473
KEGG pathway gec03010
Organism: Geobacter sp. 60473 (Prokaryotes > Bacteria > Thermodesulfobacteriota > Geobacter)
Genes are placed on KEGG's reference pathway by orthology. The organism may not use every step.
Only part of this genome's gene assignments is listed here.
Class: Genetic Information Processing > Translation

## Genes
rplA (GEO60473_22930): large subunit ribosomal protein L1 [K02863]
rplJ (GEO60473_22920): large subunit ribosomal protein L10 [K02864]
rplK (GEO60473_22940): large subunit ribosomal protein L11 [K02867]
rplN (GEO60473_22730): large subunit ribosomal protein L14 [K02874]
rplO (GEO60473_22650): large subunit ribosomal protein L15 [K02876]
rplP (GEO60473_22760): large subunit ribosomal protein L16 [K02878]
rplQ (GEO60473_22570): large subunit ribosomal protein L17 [K02879]
rplR (GEO60473_22680): large subunit ribosomal protein L18 [K02881]
rplB (GEO60473_22800): large subunit ribosomal protein L2 [K02886]
rplT (GEO60473_09300): large subunit ribosomal protein L20 [K02887]
rplU (GEO60473_26490): large subunit ribosomal protein L21 [K02888]
rplV (GEO60473_22780): large subunit ribosomal protein L22 [K02890]
rplX (GEO60473_22720): large subunit ribosomal protein L24 [K02895]
rpmA (GEO60473_26480): large subunit ribosomal protein L27 [K02899]
rpmB (GEO60473_07170): large subunit ribosomal protein L28 [K02902]
rpmC (GEO60473_22750): large subunit ribosomal protein L29 [K02904]
rplC (GEO60473_22830): large subunit ribosomal protein L3 [K02906]
rpmD (GEO60473_22660): large subunit ribosomal protein L30 [K02907]
rpmE (GEO60473_25220): large subunit ribosomal protein L31 [K02909]
rpmF (GEO60473_10320): large subunit ribosomal protein L32 [K02911]
rpmG (GEO60473_22970): large subunit ribosomal protein L33 [K02913]
rpmH (GEO60473_29070): large subunit ribosomal protein L34 [K02914]
rpmI (GEO60473_09290): large subunit ribosomal protein L35 [K02916]
rplE (GEO60473_22710): large subunit ribosomal protein L5 [K02931]
rplL (GEO60473_22910): large subunit ribosomal protein L7/L12 [K02935]
rplI (GEO60473_01220): large subunit ribosomal protein L9 [K02939]
GEO60473_03360: 30S ribosomal protein S1 [K02945]
rpsK (GEO60473_22600): small subunit ribosomal protein S11 [K02948]
rpsL (GEO60473_22880): small subunit ribosomal protein S12 [K02950]
rpsM (GEO60473_22610): small subunit ribosomal protein S13 [K02952]
rpsO (GEO60473_10250): small subunit ribosomal protein S15 [K02956]
rpsP (GEO60473_00970): small subunit ribosomal protein S16 [K02959]
rpsQ (GEO60473_22740): small subunit ribosomal protein S17 [K02961]
rpsR (GEO60473_01200): small subunit ribosomal protein S18 [K02963]
rpsS (GEO60473_22790): small subunit ribosomal protein S19 [K02965]
rpsB (GEO60473_13720): small subunit ribosomal protein S2 [K02967]
rpsT (GEO60473_07450): small subunit ribosomal protein S20 [K02968]
GEO60473_25080: hypothetical protein [K02970]
rpsC (GEO60473_22770): small subunit ribosomal protein S3 [K02982]
rpsD (GEO60473_22590): small subunit ribosomal protein S4 [K02986]
rpsE (GEO60473_22670): small subunit ribosomal protein S5 [K02988]
rpsF (GEO60473_01190): small subunit ribosomal protein S6 [K02990]
rpsG (GEO60473_22870): small subunit ribosomal protein S7 [K02992]
rpsH (GEO60473_22700): small subunit ribosomal protein S8 [K02994]
rpsI (GEO60473_23020): small subunit ribosomal protein S9 [K02996]
